One subsystem of EMBL GEMs Slackia exigua ATCC 700122, a genome-scale metabolic model of Slackia exigua ATCC 700122: 4 reactions and 4 genes.
The model file names no subsystems; reactions are grouped by the subsystem or pathway that their identifiers have in BiGG, VMH, KEGG or MetaCyc, so a group may be only a fragment of its pathway.

- FADH2 + Menaquinone 8 → FAD + Menaquinol 8 in the cytosol. Menaquinone:FAD oxidoreductase, encoded by DYE55_RS06150 [WP_006362663_1] and DYE55_RS06155 [WP_006362664_1] and DYE55_RS06690 [WP_006363257_1].
- 2 Fe3+ [extracellular space] + Ubiquinol [cytosol] → 2 Fe2+ [extracellular space] + 2 H+ [extracellular space] + Ubiquinone [cytosol]. Quinon:iron(III) oxidoreductase, no gene assigned.
- FADH2 + 2 NAD+ + Ferredoxin (reduced form 4:2) ⇌ FAD + 2 NADH + Ferredoxin (oxidized form 4:2) in the cytosol. NAD:FAD oxidoreductase, encoded by DYE55_RS06150 [WP_006362663_1] and DYE55_RS06155 [WP_006362664_1].
- 3 H+ [cytosol] + NADH [cytosol] + Ubiquinone [cytosol] → NAD+ [cytosol] + 2 H+ [extracellular space] + Ubiquinol [cytosol]. NADH dehydrogenase, encoded by DYE55_RS00250 [WP_006361310_1].

Genes: DYE55_RS06150, DYE55_RS06155, DYE55_RS06690, DYE55_RS00250

Subsystem: Energy Metabolism